Gut microbiome atlas model msp_0343: genome-scale metabolic model of [Clostridium] sp. CAG:413 (metagenomic species pangenome msp_0343)
An automatically built model of a metagenomic species pangenome from the Human Gut Microbiome Atlas. It has no gene rules.

The model has 1449 reactions, 1434 metabolites and 0 genes. Metabolites by compartment: cytosol 1284, boundary 149, extracellularC 1.
The model file names no subsystems; reactions are grouped by the subsystem or pathway that their identifiers have in BiGG, VMH, KEGG or MetaCyc, so a group may be only a fragment of its pathway.

Subsystems (reactions, genes):
- Reactions with no subsystem: 427, 0
- Transport: 160, 0
- Exchange and demand reactions: 139, 0
- Purine metabolism: 61, 0
- Pyrimidine metabolism: 47, 0
- Cysteine and methionine metabolism: 33, 0
- Arginine and proline metabolism: 19, 0
- Glycolysis / Gluconeogenesis: 18, 0
- Pentose and glucuronate interconversions: 18, 0
- Phenylalanine, tyrosine and tryptophan biosynthesis: 18, 0
- Aminoacyl-tRNA biosynthesis: 18, 0
- Terpenoid backbone biosynthesis: 17, 0
- Galactose metabolism: 16, 0
- Nicotinate and nicotinamide metabolism: 15, 0
- Lysine biosynthesis: 15, 0
- Amino sugar and nucleotide sugar metabolism: 14, 0
- Porphyrin and chlorophyll metabolism: 14, 0
- Glycine, serine and threonine metabolism: 14, 0
- Folate biosynthesis: 13, 0
- Fatty acid biosynthesis: 13, 0
- One carbon pool by folate: 13, 0
- Glycerophospholipid metabolism: 12, 0
- Fructose and mannose metabolism: 12, 0
- Drug metabolism - other enzymes: 12, 0
- Starch and sucrose metabolism: 11, 0
- Alanine, aspartate and glutamate metabolism: 11, 0
- Glycerolipid metabolism: 11, 0
- Pentose phosphate pathway: 11, 0
- Peptidoglycan biosynthesis: 11, 0
- Thiamine metabolism: 10, 0
- Propanoate metabolism: 10, 0
- Pyruvate metabolism: 9, 0
- Pantothenate and CoA biosynthesis: 8, 0
- Citrate cycle (TCA cycle): 8, 0
- Phenylalanine metabolism: 7, 0
- Streptomycin biosynthesis: 7, 0
- Ubiquinone and other terpenoid-quinone biosynthesis: 7, 0
- Riboflavin metabolism: 6, 0
- Glyoxylate and dicarboxylate metabolism: 6, 0
- Tryptophan metabolism: 6, 0
- Histidine metabolism: 6, 0
- Butanoate metabolism: 6, 0
- Inositol phosphate metabolism: 6, 0
- Biosynthesis of unsaturated fatty acids: 6, 0
- Vitamin B6 metabolism: 5, 0
- beta-Alanine metabolism: 5, 0
- Valine, leucine and isoleucine degradation: 5, 0
- Tyrosine metabolism: 5, 0
- Sphingolipid metabolism: 5, 0
- D-Alanine metabolism: 4, 0
- Methane metabolism: 4, 0
- Primary bile acid biosynthesis: 4, 0
- Arachidonic acid metabolism: 4, 0
- Taurine and hypotaurine metabolism: 3, 0
- Lysine degradation: 3, 0
- Glutathione metabolism: 3, 0
- Sulfur metabolism: 3, 0
- Carbon fixation in photosynthetic organisms: 3, 0
- D-Glutamine and D-glutamate metabolism: 3, 0
- Benzoate degradation: 3, 0
- D-Arginine and D-ornithine metabolism: 3, 0
- Selenocompound metabolism: 3, 0
- Chloroalkane and chloroalkene degradation: 3, 0
- Nitrotoluene degradation: 3, 0
- phytyl diphosphate biosynthesis: 3, 0
- Nitrogen metabolism: 2, 0
- Synthesis and degradation of ketone bodies: 2, 0
- Biotin metabolism: 2, 0
- L-idonate degradation: 2, 0
- Cyanoamino acid metabolism: 2, 0
- Polyketide sugar unit biosynthesis: 2, 0
- Aminobenzoate degradation: 2, 0
- Biosynthesis of ansamycins: 2, 0
- Naphthalene degradation: 2, 0
- Fatty Acid Degradation: 2, 0
- (aminomethyl)phosphonate degradation: 1, 0
- pyruvate fermentation to acetate and lactate I: 1, 0
- TCA cycle IV (2-oxoglutarate decarboxylase): 1, 0
- superoxide radicals degradation: 1, 0
- glucose and glucose-1-phosphate degradation: 1, 0
- Carbon fixation pathways in prokaryotes: 1, 0
- superpathway of chorismate metabolism: 1, 0
- S-methyl-5-thio-alpha-D-ribose 1-phosphate degradation II: 1, 0
- sorbitol biosynthesis II: 1, 0
- beta-alanine biosynthesis II: 1, 0
- Valine, leucine and isoleucine biosynthesis: 1, 0
- Fatty acid elongation: 1, 0
- superpathway of (Kdo)2-lipid A biosynthesis: 1, 0
- D-arabinose degradation II: 1, 0
- sedoheptulose bisphosphate bypass: 1, 0
- L-lysine biosynthesis I: 1, 0
- glycocholate metabolism (bacteria): 1, 0
- methylglyoxal degradation VI: 1, 0
- C5-Branched dibasic acid metabolism: 1, 0
- superpathway of seleno-compound metabolism: 1, 0
- Caprolactam degradation: 1, 0
- Steroid hormone biosynthesis: 1, 0
- enterobacterial common antigen biosynthesis: 1, 0
- lactose degradation II: 1, 0
- Phenylpropanoid biosynthesis: 1, 0
- Polycyclic aromatic hydrocarbon degradation: 1, 0
- Chlorocyclohexane and chlorobenzene degradation: 1, 0
- Styrene degradation: 1, 0
- Lipopolysaccharide biosynthesis: 1, 0
- Metabolism of xenobiotics by cytochrome P450: 1, 0
- oxalate degradation II: 1, 0
- long-chain fatty acid activation: 1, 0
- S-adenosyl-L-methionine cycle I: 1, 0
- Ether lipid metabolism: 1, 0
- Glycosphingolipid biosynthesis - ganglio series: 1, 0
- Penicillin and cephalosporin biosynthesis: 1, 0
- hypusine biosynthesis: 1, 0
- UREA CYCLE: 1, 0
- vancomycin resistance I: 1, 0
- Ascorbate and aldarate metabolism: 1, 0
- spermine and spermidine degradation I: 1, 0
- Xylene degradation: 1, 0
- superpathway of phospholipid biosynthesis I (bacteria): 1, 0
- Flavone and flavonol biosynthesis: 1, 0
- 1,5-anhydrofructose degradation: 1, 0
- Phosphonate and phosphinate metabolism: 1, 0
- sulfide oxidation III (persulfide dioxygenase): 1, 0
- ketogluconate metabolism: 1, 0
- Limonene and pinene degradation: 1, 0
- ATP biosynthesis: 1, 0
- L-leucine degradation I: 1, 0

Biomass reaction Biomass_Bacteria: 54.613 H2O + 59.98 ATP + 0.001787 NAD + 4.5e-05 NADH + 0.000335 NADPH + 0.000112 NADP + 0.000168 CoA + 0.01128 NH3 + 0.000223 FAD + 0.000223 Pyridoxal phosphate + 0.000223 S-Adenosyl-L-methionine + 0.000279 Acetyl-CoA + 0.2557 L-Glutamate + 0.000223 Heme + 0.003008 Mn2+ + 0.5953 Glycine + 0.003008 Zn2+ + 0.4991 L-Alanine + 0.2091 GTP + 0.3334 L-Lysine + 0.2342 L-Aspartate + 0.000223 GSH + 0.00376 Sulfate + 0.2874 L-Arginine + 0.1298 CTP + 0.2557 L-Glutamine + 0.2097 L-Serine + 0.000223 TPP + 0.003008 Cu2+ + 0.1493 L-Methionine + 0.1401 UTP + 0.004512 Ca2+ + 0.05523 L-Tryptophan + 0.18 L-Phenylalanine + 0.134 L-Tyrosine + 3.1e-05 Malonyl-CoA + 9.8e-05 Succinyl-CoA + 0.08899 L-Cysteine + 0.000223 Tetrahydrofolate + 0.004512 Cl- + 0.4378 L-Leucine + 0.02481 dATP + 0.03327 Putrescine + 0.0921 L-Histidine + 0.000223 5-10-Methylenetetrahydrofolate + 0.2148 L-Proline + 0.2342 L-Asparagine + 0.003008 Co2+ + 0.4119 L-Valine + 0.2465 L-Threonine + 0.000223 10-Formyltetrahydrofolate + 0.000223 Chorismate + 0.000223 Riboflavin + 0.02561 dGTP + 0.007519 Mg + 0.006744 Spermidine + 0.2823 L-Isoleucine + 0.000223 5-Methyltetrahydrofolate + 0.02561 dCTP + 0.02481 TTP + 0.000223 Siroheme + 5.5e-05 Bactoprenyl diphosphate + 0.006767 Fe2+ + 0.006767 fe3 + 0.001345 two linked disacharide tripeptide murein units (uncrosslinked, middle of chain) + 0.000605 two disacharide linked murein units, tripeptide crosslinked tetrapeptide (A2pm->D-ala) (middle of chain) + 0.005381 two linked disacharide tetrapeptide murein units (uncrosslinked, middle of chain) + 0.005448 two disacharide linked murein units, tetrapeptide corsslinked tetrapeptide (A2pm->D-ala) (middle of chain) + 0.000673 three disacharide linked murein units (tetrapeptide crosslinked tetrapeptide (A2pm->D-ala) & tetrapeptide corsslinked tetrapeptide (A2pm->D-ala)) (middle of chain) => 59.81 ADP + 58.8062 Phosphate + 0.7498 PPi + 59.81 H+ + Biomass